iIA409_La_W_Cu_mxalafor_bd (mkulyashov/20ZR_CS_GSM_model_mSystems): genome-scale metabolic model of an organism or community that the file does not name
File iIA409_La_W_Cu_mxalafor_bd.xml in the GitHub repository mkulyashov/20ZR_CS_GSM_model_mSystems.

The model has 445 reactions, 430 metabolites and 409 genes. Metabolites by compartment: cytosol 389, periplasm 27, extracellular space 14.
The model file names no subsystems; reactions are grouped by the subsystem or pathway that their identifiers have in BiGG, VMH, KEGG or MetaCyc, so a group may be only a fragment of its pathway.

Subsystems (reactions, genes):
- Reactions with no subsystem: 90, 67
- Cofactor and Prosthetic Group Biosynthesis: 48, 44
- Transport: 34, 71
- Exchange and demand reactions: 22, 0
- Nucleotide Salvage Pathway: 21, 13
- Fatty acid biosynthesis: 20, 6
- Purine and Pyrimidine Biosynthesis: 19, 17
- Cell Envelope Biosynthesis: 18, 16
- Glycolysis / Gluconeogenesis: 13, 16
- Lipopolysaccharide Biosynthesis / Recycling: 12, 13
- Threonine and Lysine Metabolism: 11, 13
- Histidine metabolism: 9, 11
- Tyrosine, Tryptophan, and Phenylalanine Metabolism: 9, 11
- Pentose phosphate pathway: 8, 9
- Valine, leucine, and isoleucine metabolism: 8, 7
- Arginine and proline metabolism: 8, 9
- Citric Acid Cycle: 7, 15
- Folate Metabolism: 6, 7
- Cysteine Metabolism: 6, 10
- Phenylalanine, tyrosine and tryptophan biosynthesis: 6, 5
- Alternate Carbon Metabolism: 5, 8
- Methionine Metabolism: 5, 6
- Nitrogen metabolism: 4, 6
- Biosynthesis of steroids: 4, 5
- Riboflavin metabolism: 4, 4
- Glycine and Serine Metabolism: 3, 3
- Glycine, serine and threonine metabolism: 3, 2
- Alanine and Aspartate Metabolism: 3, 4
- Pyruvate metabolism: 2, 2
- Glycine, serine and threonine metabolism;Lysine biosynthesis: 2, 2
- Amino Acid Metabolism: 2, 3
- Cholesterol metabolism: 2, 2
- Sterol Metabolism: 2, 1
- Oxidative Phosphorylation: 2, 4
- Membrane Lipid Metabolism: 2, 4
- Lysine metabolism: 2, 0
- Methane metabolism: 1, 5
- Central Metabolism: 1, 1
- Glutamate metabolism;Nitrogen metabolism: 1, 1
- Pyrimidine metabolism: 1, 2
- Biosynthesis of unsaturated fatty acids: 1, 3
- Glycerophospholipid metabolism: 1, 0
- Starch and sucrose metabolism: 1, 1
- Photosynthesis: 1, 1
- Murein Recycling: 1, 1
- Nucleotides: 1, 1
- Glutamate metabolism;Glutathione metabolism: 1, 1
- Glutamate metabolism: 1, 1
- Purine metabolism (De novo): 1, 1
- Amino acids and related molecules: 1, 2
- Folate biosynthesis: 1, 1
- Lysine biosynthesis: 1, 0
- NAD Metabolism: 1, 1
- Porphyrin and chlorophyll metabolism: 1, 1
- ROS Detoxification: 1, 1
- Fatty Acid Metabolism: 1, 1
- TCA cycle: 1, 4
- Transport, extracellular: 1, 0
- Energy Metabolism: 1, 2

Biomass reaction biomass objective function: 110 H2O + 110.055 ATP + 0.002 NADH + 0.002 NAD+ + 0.7 formate + 0.02 acetate + 0.00022 coenzyme A + 0.0001 acetyl-CoA + 0.001 AMP + 0.0011 D-ribulose 5-phosphate + 0.003 D-fructose 6-phosphate + 0.036 D-ribose + 0.001 fructose-1,6-bisphosphate + 0.029 PPPi + 0.003 dihydroxyacetone phosphate + 0.003 3-phospho-D-glycerate + 0.001 D-glycerate + 0.003 2-phospho-D-glycerate + 0.005 phosphoenolpyruvate + 0.002 D-glucose 6-phosphate + 0.001 NADP+ + 0.001 NADPH + 0.00015 6-phospho D-gluconate + 3e-06 2-dehydro-3-deoxy-D-gluconate-6-phosphate + 0.015 pyruvate + 0.004 (S)-malate + 0.194 L-serine + 0.339 glycine + 0.00022 tetrahydrofolate + 0.487 L-glutamate + 0.409 L-aspartate + 0.001 fumarate + 0.229 L-threonine + 0.366 L-alanine + 0.203 L-isoleucine + 0.149 L-arginine + 0.002 succinate + 0.05 UTP + 0.15 L-glutamine + 0.047 CTP + 0.002 dCTP + 0.022 D-arabinose + 0.001 lipid IVA + 0.001 Kdo2-lipid A + 0.329 palmitate + 0.002 stearate + 0.007 dipalmitoyl phosphatidate + 0.008 maltose + 0.026 sucrose + 0.45 alpha-D-glucose + 0.005 beta-D-galactose + 0.01 squalene + 0.025 lanosterol + 0.106 Ectoine C6H12N2O2 + 0.053 N-acetylmuramoyl-L-alanyl-D-glutamyl-meso-2,6-diaminopimelyl-D-alanyl-D-alanine-diphosphoundecaprenol + 0.024 L-cysteine + 0.001 citrate + 0.00022 glutathione + 0.0021 dATP + 0.002 dGTP + 0.047 GTP + 0.00022 S-adenosyl-L-methionine + 0.093 L-methionine + 0.00022 biotin + 0.078 L-histidine + 0.332 L-leucine + 0.278 L-valine + 0.0021 dTTP + 0.111 L-tyrosine + 0.171 L-phenylalanine + 0.072 L-tryptophan + 0.119 L-asparagine + 0.182 L-lysine + 0.161 L-proline + 0.00022 riboflavin + 0.00022 FMN + 0.00022 FAD + 0.00022 FMNH2 + 6.3e-08 dialurate + 6.3e-08 coenzyme B12 + 0.0059 Fe2+ + 0.00022 protoheme IX + 0.059 phosphatidylglycerol + 0.002 1,2-dipalmitoyl-phosphatidylserine + 0.086 phosphatidylethanolamine + 0.01 myristate + 0.07 Mg2+ + 0.01 copper + 0.004 lactate + 0.01 Tungstate + 0.01 Lanthanum+3 => 110 H+ + 110 ADP + 110 phosphate